# Pyrimidine metabolism - Limosilactobacillus reuteri subsp. reuteri DSM 20016
KEGG pathway lre00240
Organism: Limosilactobacillus reuteri subsp. reuteri DSM 20016 (Prokaryotes > Bacteria > Bacilli > Limosilactobacillus)
The steps and any description are KEGG's general ones. This genome's genes are matched to them by orthology.
Class: Metabolism > Nucleotide metabolism

[Pyrimidine deoxyribonucleotide biosynthesis, UDP => dTTP (module M00938, complete in this genome)]
(1) UDP => dUDP. dUDP + Thioredoxin disulfide + H2O <=> Thioredoxin + UDP (R02018, EC 1.17.4.1). Catalysed by ribonucleoside-diphosphate reductase alpha chain: Lreu_0323; ribonucleoside-diphosphate reductase beta chain: Lreu_0322.
(2) dUDP <=> dUTP. ATP + dUDP <=> ADP + dUTP (R02331, EC 2.7.4.6). Catalysed by nucleoside-diphosphate kinase: Lreu_0202.
(3) dUTP => dUMP. dUTP + H2O <=> dUMP + Diphosphate (R02100, EC 3.6.1.23). Catalysed by dUTP diphosphatase: Lreu_0300.
(4) dUMP => dTMP. dUMP + 5,10-Methylenetetrahydrofolate <=> Dihydrofolate + dTMP (R02101, EC 2.1.1.45). Catalysed by thymidylate synthase: Lreu_0769.
(5) dTMP => dTDP. ATP + dTMP <=> ADP + dTDP (R02094, EC 2.7.4.9). Catalysed by dTMP kinase: Lreu_0330.
(6) dTDP <=> dTTP. ATP + dTDP <=> ADP + dTTP (R02093, EC 2.7.4.6). Catalysed by nucleoside-diphosphate kinase: Lreu_0202.

[Pyrimidine ribonucleotide biosynthesis, UMP => UDP/UTP,CDP/CTP (module M00052, complete in this genome)]
(1) UMP <=> UDP. ATP + UMP <=> ADP + UDP (R00158, EC 2.7.4.22). Catalysed by uridylate kinase: Lreu_0686.
(2) UDP <=> UTP. ATP + UDP <=> ADP + UTP (R00156, EC 2.7.4.6). Catalysed by nucleoside-diphosphate kinase: Lreu_0202.
(3) UTP => CTP. ATP + UTP + Ammonia <=> ADP + Orthophosphate + CTP (R00571, EC 6.3.4.2). Catalysed by CTP synthase: Lreu_0230. Alternatively: ATP + UTP + L-Glutamine + H2O <=> ADP + Orthophosphate + CTP + L-Glutamate (R00573, EC 6.3.4.2). Catalysed by CTP synthase: Lreu_0230.
(4) CTP <=> CDP. ATP + CDP <=> ADP + CTP (R00570, EC 2.7.4.6). Catalysed by nucleoside-diphosphate kinase: Lreu_0202.

[Deoxyribonucleotide biosynthesis, ADP/GDP/CDP/UDP => dATP/dGTP/dCTP/dUTP (module M00053, complete in this genome)]
(1) ADP => dADP. dADP + Thioredoxin disulfide + H2O <=> Thioredoxin + ADP (R02017, EC 1.17.4.1). Catalysed by ribonucleoside-diphosphate reductase alpha chain: Lreu_0323; ribonucleoside-diphosphate reductase beta chain: Lreu_0322.
(2) dADP => dATP. ATP + dADP <=> ADP + dATP (R01137, EC 2.7.4.6). Catalysed by nucleoside-diphosphate kinase: Lreu_0202.
(3) New starting compound: GDP => dGDP. dGDP + Thioredoxin disulfide + H2O <=> GDP + Thioredoxin (R02019, EC 1.17.4.1). Catalysed by ribonucleoside-diphosphate reductase alpha chain: Lreu_0323; ribonucleoside-diphosphate reductase beta chain: Lreu_0322.
(4) dGDP => dGTP. ATP + dGDP <=> ADP + dGTP (R01857, EC 2.7.4.6). Catalysed by nucleoside-diphosphate kinase: Lreu_0202.
(5) New starting compound: CDP => dCDP. dCDP + Thioredoxin disulfide + H2O <=> Thioredoxin + CDP (R02024, EC 1.17.4.1). Catalysed by ribonucleoside-diphosphate reductase alpha chain: Lreu_0323; ribonucleoside-diphosphate reductase beta chain: Lreu_0322.
(6) dCDP <=> dCTP. ATP + dCDP <=> ADP + dCTP (R02326, EC 2.7.4.6). Catalysed by nucleoside-diphosphate kinase: Lreu_0202.
(7) New starting compound: UDP => dUDP. Reaction R02018 (Lreu_0323, Lreu_0322), as in step 1 of module M00938.
(8) dUDP <=> dUTP. Reaction R02331 (Lreu_0202), as in step 2 of module M00938.

[De novo pyrimidine biosynthesis, glutamine (+ PRPP) => UMP (module M00051, partly present)]
(1) L-Glutamine => Carbamoyl phosphate. 2 ATP + L-Glutamine + HCO3- + H2O <=> 2 ADP + Orthophosphate + L-Glutamate + Carbamoyl phosphate (R00575, EC 6.3.5.5). Catalysed by carbamoyl-phosphate synthase large subunit: Lreu_0085, Lreu_0931; carbamoyl-phosphate synthase small subunit: Lreu_0086, Lreu_0930.
(2) Carbamoyl phosphate => N-Carbamoyl-L-aspartate. Carbamoyl phosphate + L-Aspartate <=> Orthophosphate + N-Carbamoyl-L-aspartate (R01397, EC 2.1.3.2). Catalysed by aspartate carbamoyltransferase catalytic subunit: Lreu_0123.
(3) N-Carbamoyl-L-aspartate <=> (S)-Dihydroorotate. (S)-Dihydroorotate + H2O <=> N-Carbamoyl-L-aspartate (R01993, EC 3.5.2.3). Catalysed by dihydroorotase: Lreu_0124.
(4) (S)-Dihydroorotate <=> Orotate. (S)-Dihydroorotate + NAD+ <=> Orotate + H+ + NADH (R01869, EC 1.3.1.14). Catalysed by dihydroorotate dehydrogenase (NAD+) catalytic subunit: Lreu_0125.
(5) Orotate + 5-Phospho-alpha-D-ribose 1-diphosphate <=> Orotidine 5'-phosphate. Orotidine 5'-phosphate + Diphosphate <=> Orotate + 5-Phospho-alpha-D-ribose 1-diphosphate (R01870, EC 2.4.2.10). Catalysed by orotate phosphoribosyltransferase: Lreu_0127.
(6) Orotidine 5'-phosphate => UMP. Orotidine 5'-phosphate <=> UMP + CO2 (R00965, EC 4.1.1.23). Catalysed by orotidine-5'-phosphate decarboxylase: Lreu_0126.

[Further reactions]
- Uracil <=> 5,6-Dihydrouracil. 5,6-Dihydrouracil + NAD+ <=> Uracil + NADH + H+ (R00977, EC 1.3.1.1). Catalysed by dihydropyrimidine dehydrogenase (NAD+) subunit PreT: Lreu_1310; dihydropyrimidine dehydrogenase (NAD+) subunit PreA: Lreu_1309.
- Thymine <=> (R)-5,6-Dihydrothymine. (R)-5,6-Dihydrothymine + NAD+ <=> Thymine + NADH + H+ (R11026, EC 1.3.1.1). Catalysed by dihydropyrimidine dehydrogenase (NAD+) subunit PreT: Lreu_1310; dihydropyrimidine dehydrogenase (NAD+) subunit PreA: Lreu_1309.
- Uracil => UMP. UMP + Diphosphate <=> Uracil + 5-Phospho-alpha-D-ribose 1-diphosphate (R00966, EC 2.4.2.9). Catalysed by uracil phosphoribosyltransferase: Lreu_0456; pyrimidine operon attenuation protein / uracil phosphoribosyltransferase: Lreu_0071.
- UMP => Uridine. UMP + H2O <=> Uridine + Orthophosphate (R00963, EC 3.1.3.5). Catalysed by 5'-nucleotidase: Lreu_1029.
- Uridine => UMP. ATP + Uridine <=> ADP + UMP (R00964, EC 2.7.1.48). Catalysed by uridine kinase: Lreu_1215.
- Uridine => UMP. UTP + Uridine <=> UDP + UMP (R00967). Catalysed by uridine kinase: Lreu_1215.
- Uridine => UMP. GTP + Uridine <=> GDP + UMP (R00968, EC 2.7.1.48). Catalysed by uridine kinase: Lreu_1215.
- Uridine => UMP. ITP + Uridine <=> IDP + UMP (R00970). Catalysed by uridine kinase: Lreu_1215.
- Uridine => Uracil. Uridine + H2O <=> Uracil + D-Ribose (R01080, EC 3.2.2.3, 3.2.2.8). Catalysed by pyrimidine-specific ribonucleoside hydrolase: Lreu_0877.
- Uridine <=> Uracil. Uridine + Orthophosphate <=> Uracil + alpha-D-Ribose 1-phosphate (R01876, EC 2.4.2.2). Catalysed by pyrimidine-nucleoside phosphorylase: Lreu_0113.
- Uridine => UMP. dGTP + Uridine <=> dGDP + UMP (R01880). Catalysed by uridine kinase: Lreu_1215.
- Uridine => UMP. dTTP + Uridine <=> dTDP + UMP (R02097). Catalysed by uridine kinase: Lreu_1215.
- Uridine => UMP. dCTP + Uridine <=> dCDP + UMP (R02327). Catalysed by uridine kinase: Lreu_1215.
- Uridine => UMP. dUTP + Uridine <=> dUDP + UMP (R02332). Catalysed by uridine kinase: Lreu_1215.
- dUMP => dUDP. ATP + dUMP <=> ADP + dUDP (R02098, EC 2.7.4.9). Catalysed by dTMP kinase: Lreu_0330.
- dUMP => Deoxyuridine. dUMP + H2O <=> Deoxyuridine + Orthophosphate (R02102, EC 3.1.3.5). Catalysed by 5'-nucleotidase: Lreu_1029.
- Deoxyuridine => dUMP. ATP + Deoxyuridine <=> ADP + dUMP (R02099, EC 2.7.1.21). Catalysed by thymidine kinase: Lreu_0451.
- Deoxyuridine <=> Uracil. Deoxyuridine + Orthophosphate <=> Uracil + 2-Deoxy-D-ribose 1-phosphate (R02484, EC 2.4.2.2). Catalysed by pyrimidine-nucleoside phosphorylase: Lreu_0113.
- dTMP => Thymidine. dTMP + H2O <=> Thymidine + Orthophosphate (R01569, EC 3.1.3.5). Catalysed by 5'-nucleotidase: Lreu_1029.
- Thymidine => dTMP. ATP + Thymidine <=> ADP + dTMP (R01567, EC 2.7.1.21). Catalysed by thymidine kinase: Lreu_0451.
- Thymidine <=> Thymine + 2-Deoxy-D-ribose 1-phosphate. Thymidine + Orthophosphate <=> Thymine + 2-Deoxy-D-ribose 1-phosphate (R01570, EC 2.4.2.2). Catalysed by pyrimidine-nucleoside phosphorylase: Lreu_0113.
- UTP => dUTP. UTP + Formate <=> dUTP + CO2 + H2O (R11635, EC 1.1.98.6). Catalysed by ribonucleoside-triphosphate reductase (formate): Lreu_1317.
- Cytosine => Uracil. Cytosine + H2O <=> Uracil + Ammonia (R00974, EC 3.5.4.1). Catalysed by cytosine/creatinine deaminase: Lreu_0258.
- Cytosine <=> Cytidine. Cytidine + Orthophosphate <=> Cytosine + alpha-D-Ribose 1-phosphate (R02296, EC 2.4.2.2). Catalysed by pyrimidine-nucleoside phosphorylase: Lreu_0113.
- Cytidine => CMP. ATP + Cytidine <=> ADP + CMP (R00513, EC 2.7.1.48). Catalysed by uridine kinase: Lreu_1215.
- CMP => Cytidine. CMP + H2O <=> Cytidine + Orthophosphate (R00511, EC 3.1.3.5). Catalysed by 5'-nucleotidase: Lreu_1029.
- Cytidine => CMP. UTP + Cytidine <=> UDP + CMP (R00516). Catalysed by uridine kinase: Lreu_1215.
- CMP <=> CDP. ATP + CMP <=> ADP + CDP (R00512, EC 2.7.4.25). Catalysed by CMP/dCMP kinase: Lreu_0762.
- dCMP => dUMP. dCMP + H2O <=> dUMP + Ammonia (R01663, EC 3.5.4.12). Catalysed by dCMP deaminase: Lreu_0644.
- dCMP => Deoxycytidine. dCMP + H2O <=> Deoxycytidine + Orthophosphate (R01664, EC 3.1.3.5). Catalysed by 5'-nucleotidase: Lreu_1029.
- dCMP <=> dCDP. ATP + dCMP <=> ADP + dCDP (R01665, EC 2.7.4.25). Catalysed by CMP/dCMP kinase: Lreu_0762.
- 2'-Deoxy-5-hydroxymethylcytidine-5'-diphosphate => 2'-Deoxy-5-hydroxymethylcytidine-5'-triphosphate. 2'-Deoxy-5-hydroxymethylcytidine-5'-diphosphate + ATP <=> 2'-Deoxy-5-hydroxymethylcytidine-5'-triphosphate + ADP (R00139, EC 2.7.4.6). Catalysed by nucleoside-diphosphate kinase: Lreu_0202.
- Cytidine => CMP. GTP + Cytidine <=> GDP + CMP (R00517, EC 2.7.1.48). Catalysed by uridine kinase: Lreu_1215.
- Cytidine => CMP. dATP + Cytidine <=> dADP + CMP (R01548). Catalysed by uridine kinase: Lreu_1215.
- Cytidine => CMP. dGTP + Cytidine <=> dGDP + CMP (R02091). Catalysed by uridine kinase: Lreu_1215.
- Cytidine => Cytosine. Cytidine + H2O <=> Cytosine + D-Ribose (R02137, EC 3.2.2.8). Catalysed by pyrimidine-specific ribonucleoside hydrolase: Lreu_0877.
- Cytidine => CMP. dCTP + Cytidine <=> dCDP + CMP (R02371). Catalysed by uridine kinase: Lreu_1215.
- Cytidine => CMP. dUTP + Cytidine <=> dUDP + CMP (R02372). Catalysed by uridine kinase: Lreu_1215.
- CTP => dCTP. CTP + Formate <=> dCTP + CO2 + H2O (R11636, EC 1.1.98.6). Catalysed by ribonucleoside-triphosphate reductase (formate): Lreu_1317.
- P1,P4-Bis(5'-uridyl) tetraphosphate => UTP. P1,P4-Bis(5'-uridyl) tetraphosphate + H2O <=> UTP + UMP (R00969, EC 3.6.1.17). Catalysed by bis(5'-nucleosidyl)-tetraphosphatase: Lreu_1639.
- 5-Methylcytosine => Thymine. 5-Methylcytosine + H2O <=> Thymine + Ammonia (R01411, EC 3.5.4.1). Catalysed by cytosine/creatinine deaminase: Lreu_0258.

[Modules complete in this genome]
- Pyrimidine ribonucleotide biosynthesis, UMP => UDP/UTP,CDP/CTP (M00052)
- Deoxyribonucleotide biosynthesis, ADP/GDP/CDP/UDP => dATP/dGTP/dCTP/dUTP (M00053)
- Pyrimidine deoxyribonucleotide biosynthesis, UDP => dTTP (M00938)
